Path2Models BMID000000141870: Pantothenate and CoA biosynthesis
Organism: Bacillus cellulosilyticus (strain ATCC 21833 / DSM 2522 / FERM P-1141 / JCM 9156 / N-4)
23 reactions and 39 genes.
The model assigns no subsystems; reactions are grouped by the KEGG pathway of their KEGG reaction, so a group may be only a fragment of its pathway. Arrows are two-way because the pipeline did not curate directions.

1. pyruvate:pyruvate acetaldehydetransferase (decarboxylating) (MNXR392_i), EC 2.2.1.6, 4.1.3.18
   H(+) + 2 pyruvate <=> CO(2) + 2-acetyllactate  (intracellular)
   Genes: Bcell_1396 or Bcell_1397 or MetaCyc_GHTT_1462_MONOMER
   KEGG R00006, R00226

2. 2,3-Dihydroxy-3-methylbutanoate:NADP+ oxidoreductase (isomerizing) (MNXR3145_i), EC 1.1.1.86
   H(+) + 2-acetyllactate + NADPH <=> NADP(+) + 2,3-dihydroxy-3-methylbutanoate  (intracellular)
   Genes: Bcell_1395 or MetaCyc_GHTT_1461_MONOMER
   KEGG R03051, R04439

3. 2,3-Dihydroxy-3-methylbutanoate hydro-lyase (MNXR1535_i), EC 4.2.1.9
   2,3-dihydroxy-3-methylbutanoate <=> H2O + 3-methyl-2-oxobutanoate  (intracellular)
   Genes: Bcell_0584 or Bcell_1398 or MetaCyc_GHTT_629_MONOMER or MetaCyc_GHTT_1464_MONOMER
   KEGG R01209, R04441

4. L-Valine:2-oxoglutarate aminotransferase (MNXR32586_i), EC 2.6.1.42, 2.6.1.6
   3-methyl-2-oxobutanoate + L-glutamate <=> L-valine zwitterion + 2-oxoglutarate  (intracellular)
   Genes: Bcell_1399 or Bcell_2008 or Bcell_1731 or MetaCyc_GHTT_1465_MONOMER or MetaCyc_GHTT_2080_MONOMER
   KEGG R01214

5. 5,10-Methylenetetrahydrofolate:3-methyl-2-oxobutanoate hydroxymethyltransferase (MNXR3626_i), EC 2.1.2.11
   (6R)-5,10-methylenetetrahydrofolate + H2O + 3-methyl-2-oxobutanoate <=> (6S)-5,6,7,8-tetrahydrofolate + 2-dehydropantoate  (intracellular)
   Genes: Bcell_1903 or MetaCyc_GHTT_1975_MONOMER
   KEGG R01226

6. (R)-Pantoate:NADP+ 2-oxidoreductase (MNXR1788_i), EC 1.1.1.169
   H(+) + NADPH + 2-dehydropantoate <=> NADP(+) + (R)-pantoate  (intracellular)
   Genes: Bcell_1410 or Bcell_2604 or MetaCyc_GHTT_1475_MONOMER or MetaCyc_GHTT_2688_MONOMER
   KEGG R02472

7. 5,6-Dihydrouracil:NADP+ oxidoreductase (MNXR1810_i), EC 1.3.1.1, 1.3.1.2
   H(+) + uracil + NADPH <=> NADP(+) + 5,6-dihydrouracil  (intracellular)
   Genes: MetaCyc_GHTT_1378_MONOMER
   KEGG R00978

8. 5,6-Dihydrouracil amidohydrolase (MNXR1580_i), EC 3.5.2.2
   H2O + 5,6-dihydrouracil <=> H(+) + N-carbamoyl-beta-alaninate  (intracellular)
   Genes: Bcell_1314 or MetaCyc_GHTT_1379_MONOMER or MetaCyc_GHTT_2482_MONOMER
   KEGG R02269

9. N-Carbamoyl-beta-alanine amidohydrolase (MNXR5290_i), EC 3.5.1.6
   2 H(+) + H2O + N-carbamoyl-beta-alaninate <=> CO(2) + beta-alanine zwitterion + NH4(+)  (intracellular)
   Genes: MetaCyc_GHTT_1376_MONOMER
   KEGG R00905

10. (R)-Pantoate:beta-alanine ligase (AMP-forming) (MNXR4088_i), EC 6.3.2.1
   H(+) + diphosphate(3-) + AMP + (R)-pantothenate <=> beta-alanine zwitterion + ATP + (R)-pantoate  (intracellular)
   Genes: Bcell_1904 or MetaCyc_GHTT_1976_MONOMER
   KEGG R02473

11. L-aspartate 1-carboxy-lyase (beta-alanine-forming) (MNXR855_i), EC 4.1.1.11, 4.1.1.15
   H(+) + L-aspartate(1-) <=> CO(2) + beta-alanine zwitterion  (intracellular)
   Genes: Bcell_1905 or MetaCyc_GHTT_1977_MONOMER
   KEGG R00489

12. Pantothenate amidohydrolase (MNXR6078_i), EC 3.5.1.22
   H2O + (R)-pantothenate <=> beta-alanine zwitterion + (R)-pantoate  (intracellular)
   Genes: Bcell_1904
   KEGG R02474

13. N-[(R)-4'-Phosphopantothenoyl]-L-cysteine carboxy-lyase (MNXR4382_i), EC 4.1.1.36
   H(+) + N-[(R)-4-phosphonatopantothenoyl]-L-cysteinate <=> CO(2) + D-pantetheine 4'-phosphate  (intracellular)
   Genes: Bcell_2555 or MetaCyc_GHTT_2639_MONOMER
   KEGG R03269

14. ATP:pantothenate 4'-phosphotransferase (MNXR5843_i), EC 2.7.1.33, 2.7.1.34
   H(+) + D-pantetheine 4'-phosphate + ADP <=> pantetheine + ATP  (intracellular)
   Genes: Bcell_4167
   KEGG R02971

15. ATP:pantetheine-4'-phosphate adenylyltransferase (MNXR4514_i), EC 2.7.7.3
   H(+) + ATP + D-pantetheine 4'-phosphate <=> diphosphate(3-) + 3'-dephospho-CoA(2-)  (intracellular)
   Genes: Bcell_2614 or MetaCyc_GHTT_2698_MONOMER
   KEGG R03035

16. ATP:dephospho-CoA 3'-phosphotransferase (MNXR1772_i), EC 2.7.1.24
   H(+) + CoA + ADP <=> ATP + 3'-dephospho-CoA(2-)  (intracellular)
   Genes: Bcell_3211 or MetaCyc_GHTT_3299_MONOMER
   KEGG R00130

17. Dephospho-CoA nucleotidohydrolase (MNXR1773_i), EC 3.6.1.9
   H2O + 3'-dephospho-CoA(2-) <=> 2 H(+) + AMP + D-pantetheine 4'-phosphate  (intracellular)
   Genes: Bcell_2614
   KEGG R03036

18. [Acyl-carrier-protein] 4'-pantetheine-phosphohydrolase (MNXR35616_i), EC 3.1.4.14
   H2O + holo-[acyl-carrier protein] <=> apo-[acyl-carrier protein] + D-pantetheine 4'-phosphate  (intracellular)
   KEGG R01623

19. CoA:apo-[acyl-carrier-protein] pantetheinephosphotransferase (MNXR35618_i), EC 2.7.8.-, 2.7.8.7
   CoA + apo-[acyl-carrier protein] <=> adenosine 3',5'-bisphosphate + holo-[acyl-carrier protein]  (intracellular)
   Genes: Bcell_0336 or MetaCyc_GHTT_368_MONOMER
   KEGG R01625

20. (R)-4'-Phosphopantothenate:L-cysteine ligase (MNXR4401_i), EC 6.3.2.5
   H(+) + diphosphate(3-) + AMP + N-[(R)-4-phosphonatopantothenoyl]-L-cysteinate <=> ATP + (R)-4'-phosphopantothenate + L-cysteine zwitterion  (intracellular)
   Genes: Bcell_2555
   KEGG R04230

21. (R)-4'-Phosphopantothenate:L-cysteine ligase (MNXR4400_i), EC 6.3.2.5
   (R)-4'-phosphopantothenate + L-cysteine zwitterion + CTP(3-) <=> H(+) + diphosphate(3-) + CMP + N-[(R)-4-phosphonatopantothenoyl]-L-cysteinate  (intracellular)
   Genes: Bcell_2555 or MetaCyc_GHTT_2639_MONOMER
   KEGG R04231

22. ATP:pantothenate 4'-phosphotransferase (MNXR15661_i), EC 2.7.1.33
   H(+) + N-[(R)-4-phosphonatopantothenoyl]-L-cysteinate + ADP <=> ATP + N-[(R)-pantothenoyl]-L-cysteinate  (intracellular)
   Genes: Bcell_4167
   KEGG R04391

23. ATP:pantothenate 4'-phosphotransferase (MNXR4362_i), EC 2.7.1.33
   H(+) + (R)-4'-phosphopantothenate + ADP <=> ATP + (R)-pantothenate  (intracellular)
   Genes: Bcell_4167 or MetaCyc_GHTT_4276_MONOMER
   KEGG R03018